A KEGG organism pathway
Organism: Streptococcus thermophilus S9 (Prokaryotes > Bacteria > Bacilli > Streptococcus)
Projected from a reference pathway through KEGG orthologs, so not all of it need apply to this organism.

Reactions:
* 1D-myo-Inositol 3-phosphate => myo-Inositol. 1D-myo-Inositol 3-phosphate + H2O <=> myo-Inositol + Orthophosphate (R01187, EC 3.1.3.25). Catalysed by myo-inositol-1(or 4)-monophosphatase: AVT04_00185.
* Inositol 1-phosphate => myo-Inositol. Inositol 1-phosphate + H2O <=> myo-Inositol + Orthophosphate (R01185, EC 3.1.3.25). Catalysed by myo-inositol-1(or 4)-monophosphatase: AVT04_00185.
* Glycerone phosphate => D-Glyceraldehyde 3-phosphate. D-Glyceraldehyde 3-phosphate <=> Glycerone phosphate (R01015, EC 5.3.1.1). Catalysed by triosephosphate isomerase (TIM): AVT04_02460.
* myo-Inositol 4-phosphate => myo-Inositol. myo-Inositol 4-phosphate + H2O <=> myo-Inositol + Orthophosphate (R01186, EC 3.1.3.25). Catalysed by myo-inositol-1(or 4)-monophosphatase: AVT04_00185.

Name of this pathway: Inositol phosphate metabolism - Streptococcus thermophilus S9
KEGG pathway sths00562
Class: Metabolism > Carbohydrate metabolism
